One subsystem of AGORA2 Escherichia coli DEC13C, a genome-scale metabolic model of Escherichia coli DEC13C, version 2.01: 10 reactions and 6 genes.

1. N-Acetyl-D-galactosaminyl-(N-acetylneuraminyl)-D-galactosyl-D-glucosylceramide Hydrolase
   N-Acetyl-D-galactosaminyl-1,4-beta-N-acetylneuraminyl-2,3-alpha-D- galactosyl-1,4-beta-D-glucosylceramide + H2O ⇌ N-acetylneuraminate + GA2  (cytosol)
   Genes: WP_000871512.1

2. (N-Acetylneuraminyl)-D-galactosyl-D-glucosylceramide hydrolase
   beta-D-Galactosyl-1,4-beta-D-glucosylceramide + N-acetylneuraminate ⇌ alpha-N-acetylneuraminosyl-(2->3)-beta-D-galactosyl-(1->4)-beta-D-glucosylceramide(1-) + H2O  (cytosol)
   Genes: WP_000871512.1

3. beta-D-Galactosyl-1,4-beta-D-glucosylceramide galactohydrolase
   beta-D-Galactosyl-1,4-beta-D-glucosylceramide + H2O ⇌ D-Galactose + D-glucosyl-N-acylsphingosine  (cytosol)
   Genes: BC76_RS22240

4. beta-D-Galactosyl-1,4-beta-D-glucosylceramide galactohydrolase
   beta-D-Galactosyl-1,4-beta-D-glucosylceramide + H2O ⇌ beta D-Galactose + D-glucosyl-N-acylsphingosine  (cytosol)
   Genes: BC76_RS22240

5. Sialidase, Cytosol (Neu2)
   N-acetylneuraminosyl-D-galactosyl-N-acetyl-D-galactosaminyl-(N-acetylneuraminosyl)-D-galactosyl-D-glucosylceramide dianion + H2O → N-acetylneuraminate + ganglioside GM1  (cytosol)
   Genes: WP_000871512.1

6. Serine C-Palmitoyltransferase, EC 2.3.1.50
   H+ + Palmitoyl-CoA (n-C16:0CoA) + L-serine → (2S)-1-hydroxy-3-oxooctadecan-2-aminium + CO2 + CoA  (cytosol)
   Genes: WP_000184789.1

7. S-Adenosyl-L-Methionine:Methylethanolamine Phosphate N-Methyltransferase, EC 2.1.1.103
   N-methylethanolaminium phosphate(1-) + S-Adenosyl-L-methionine ⇌ Phosphodimethylethanolamine + S-Adenosyl-L-homocysteine + 2 H+  (cytosol)
   Genes: WP_000139044.1

8. S-Adenosyl-L-Methionine:Phosphodimethylethanolamine N-Methyltransferase, EC 2.1.1.103
   Phosphodimethylethanolamine + S-Adenosyl-L-methionine ⇌ S-Adenosyl-L-homocysteine + choline phosphate(1-)  (cytosol)
   Genes: WP_000139044.1

9. Sphingomyelin Phosphodiesterase, EC 3.1.4.12
   H2O + sphingomyelin betaine → choline phosphate(1-) + N-acylsphingosine + H+  (cytosol)
   Genes: BC76_RS00865

10. Sphingomyelin Synthase (Homo Sapiens)
   N-acylsphingosine + Phosphatidylcholine → diglyceride + sphingomyelin betaine  (cytosol)
   Genes: WP_000461661.1

Subsystem: Sphingolipid metabolism